One subsystem of AGORA2 Escherichia coli BCE008 MS 13, a genome-scale metabolic model of Escherichia coli BCE008 MS 13, version 2.01: 1152 reactions (part 5 of 5).

933. Glucuronate transport in via proton symport SKF 104557 Carbamyl Glucuronide, periplasmatic
   H+ [periplasm] + SKF 104557 Carbamyl Glucuronide [periplasm] => H+ [cytosol] + SKF 104557 Carbamyl Glucuronide [cytosol]

934. beta-glucuronidase reaction product export SKF 104557  (N-Despropyl Ropinirole), periplasmatic
   SKF 104557 (N-Despropyl Ropinirole) [cytosol] => SKF 104557 (N-Despropyl Ropinirole) [periplasm]

935. SKF 104557  (N-Despropyl Ropinirole) diffusion extracellular to periplasm
   SKF 104557 (N-Despropyl Ropinirole) [extracellular space] <=> SKF 104557 (N-Despropyl Ropinirole) [periplasm]

936. SKF 96990 Glucuronide diffusion extracellular to periplasm
   SKF 96990 Glucuronide [extracellular space] <=> SKF 96990 Glucuronide [periplasm]

937. Glucuronate transport in via proton symport SKF 96990 Glucuronide, periplasmatic
   H+ [periplasm] + SKF 96990 Glucuronide [periplasm] => H+ [cytosol] + SKF 96990 Glucuronide [cytosol]

938. beta-glucuronidase reaction product export SKF 96990, periplasmatic
   SKF 96990 [cytosol] => SKF 96990 [periplasm]

939. SKF 96990 diffusion extracellular to periplasm
   SKF 96990 [extracellular space] <=> SKF 96990 [periplasm]

940. SKF 89124 Glucuronide diffusion extracellular to periplasm
   SKF 89124 Glucuronide [extracellular space] <=> SKF 89124 Glucuronide [periplasm]

941. Glucuronate transport in via proton symport SKF 89124 Glucuronide, periplasmatic
   H+ [periplasm] + SKF 89124 Glucuronide [periplasm] => H+ [cytosol] + SKF 89124 Glucuronide [cytosol]

942. beta-glucuronidase reaction product export Hydroxy Ropinirole, periplasmatic
   Hydroxy Ropinirole [cytosol] => Hydroxy Ropinirole [periplasm]

943. Hydroxy Ropinirole diffusion extracellular to periplasm
   Hydroxy Ropinirole [extracellular space] <=> Hydroxy Ropinirole [periplasm]

944. rosuvastatin-glucuronide diffusion extracellular to periplasm
   rosuvastatin-glucuronide [extracellular space] <=> rosuvastatin-glucuronide [periplasm]

945. Glucuronate transport in via proton symport rosuvastatin-glucuronide, periplasmatic
   H+ [periplasm] + rosuvastatin-glucuronide [periplasm] => H+ [cytosol] + rosuvastatin-glucuronide [cytosol]

946. beta-glucuronidase reaction product export rosuvastatin, periplasmatic
   rosuvastatin [cytosol] => rosuvastatin [periplasm]

947. rosuvastatin diffusion extracellular to periplasm
   rosuvastatin [extracellular space] <=> rosuvastatin [periplasm]

948. R-6-Hydroxywarfarin Glucuronate diffusion extracellular to periplasm
   R-6-Hydroxywarfarin Glucuronate [extracellular space] <=> R-6-Hydroxywarfarin Glucuronate [periplasm]

949. Glucuronate transport in via proton symport R-6-Hydroxywarfarin Glucuronate, periplasmatic
   R-6-Hydroxywarfarin Glucuronate [periplasm] + H+ [periplasm] => R-6-Hydroxywarfarin Glucuronate [cytosol] + H+ [cytosol]

950. beta-glucuronidase reaction product export R-6-Hydroxywarfarin, periplasmatic
   R-6-Hydroxywarfarin [cytosol] => R-6-Hydroxywarfarin [periplasm]

951. R-6-Hydroxywarfarin diffusion extracellular to periplasm
   R-6-Hydroxywarfarin [extracellular space] <=> R-6-Hydroxywarfarin [periplasm]

952. R-7-Hydroxy Warfarin Glucuronate diffusion extracellular to periplasm
   R-7-Hydroxy Warfarin Glucuronate [extracellular space] <=> R-7-Hydroxy Warfarin Glucuronate [periplasm]

953. Glucuronate transport in via proton symport R-7-Hydroxy Warfarin Glucuronate, periplasmatic
   R-7-Hydroxy Warfarin Glucuronate [periplasm] + H+ [periplasm] => R-7-Hydroxy Warfarin Glucuronate [cytosol] + H+ [cytosol]

954. beta-glucuronidase reaction product export R-7-Hydroxywarfarin, periplasmatic
   R-7-Hydroxywarfarin [cytosol] => R-7-Hydroxywarfarin [periplasm]

955. R-7-Hydroxywarfarin diffusion extracellular to periplasm
   R-7-Hydroxywarfarin [extracellular space] <=> R-7-Hydroxywarfarin [periplasm]

956. R-8-Hydroxywarfarin Glucuronate diffusion extracellular to periplasm
   R-8-Hydroxywarfarin Glucuronate [extracellular space] <=> R-8-Hydroxywarfarin Glucuronate [periplasm]

957. Glucuronate transport in via proton symport R-8-Hydroxywarfarin Glucuronate, periplasmatic
   R-8-Hydroxywarfarin Glucuronate [periplasm] + H+ [periplasm] => R-8-Hydroxywarfarin Glucuronate [cytosol] + H+ [cytosol]

958. beta-glucuronidase reaction product export R-8-Hydroxywarfarin, periplasmatic
   R-8-Hydroxywarfarin [cytosol] => R-8-Hydroxywarfarin [periplasm]

959. R-8-Hydroxywarfarin diffusion extracellular to periplasm
   R-8-Hydroxywarfarin [extracellular space] <=> R-8-Hydroxywarfarin [periplasm]

960. Salicin diffusion extracellular to periplasm
   Salicin [extracellular space] <=> Salicin [periplasm]

961. salicin transport via PEP:Pyr PTS, periplasmatic
   Phosphoenolpyruvate [cytosol] + Salicin [periplasm] => Pyruvate [cytosol] + Salicin 6-phosphate [cytosol]

962. D-glucitol diffusion extracellular to periplasm
   D-glucitol [extracellular space] <=> D-glucitol [periplasm]

963. D sorbitol transport via PEPPyr PTS, periplasmatic
   Phosphoenolpyruvate [cytosol] + D-glucitol [periplasm] => Pyruvate [cytosol] + D-Sorbitol 6-phosphate [cytosol]

964. beta-glucuronidase reaction product export Sb-611855 (Intermediate Of M3), periplasmatic
   Sb-611855 (Intermediate Of M3) [cytosol] => Sb-611855 (Intermediate Of M3) [periplasm]

965. Sb-611855 (Intermediate Of M3) diffusion extracellular to periplasm
   Sb-611855 (Intermediate Of M3) [extracellular space] <=> Sb-611855 (Intermediate Of M3) [periplasm]

966. beta-glucuronidase reaction product export Sb_Y (Intermediate Of M4), periplasmatic
   Sb_Y (Intermediate Of M4) [cytosol] => Sb_Y (Intermediate Of M4) [periplasm]

967. Sb_Y (Intermediate Of M4) diffusion extracellular to periplasm
   Sb_Y (Intermediate Of M4) [extracellular space] <=> Sb_Y (Intermediate Of M4) [periplasm]

968. SCH 488128 diffusion extracellular to periplasm
   SCH 488128 [extracellular space] <=> SCH 488128 [periplasm]

969. Glucuronate transport in via proton symport SCH 488128, periplasmatic
   H+ [periplasm] + SCH 488128 [periplasm] => H+ [cytosol] + SCH 488128 [cytosol]

970. SCH 57871 Glucuronide diffusion extracellular to periplasm
   SCH 57871 Glucuronide [extracellular space] <=> SCH 57871 Glucuronide [periplasm]

971. Glucuronate transport in via proton symport SCH 57871 Glucuronide, periplasmatic
   H+ [periplasm] + SCH 57871 Glucuronide [periplasm] => H+ [cytosol] + SCH 57871 Glucuronide [cytosol]

972. beta-glucuronidase reaction product export SCH 57871, periplasmatic
   SCH 57871 [cytosol] => SCH 57871 [periplasm]

973. SCH 57871 diffusion extracellular to periplasm
   SCH 57871 [extracellular space] <=> SCH 57871 [periplasm]

974. selenite diffusion extracellular to periplasm
   selenite [extracellular space] <=> selenite [periplasm]

975. selenate diffusion extracellular to periplasm
   selenate [extracellular space] <=> selenate [periplasm]

976. D-serine diffusion extracellular to periplasm
   D-serine [extracellular space] <=> D-serine [periplasm]

977. d_Serine transport via proton symport, periplasmatic
   H+ [periplasm] + D-serine [periplasm] <=> H+ [cytosol] + D-serine [cytosol]

978. L-serine diffusion extracellular to periplasm
   L-serine [extracellular space] <=> L-serine [periplasm]

979. Major Facilitator (Mfs) Tcdb:2.A.18.8.1, periplasmatic
   H+ [periplasm] + L-serine [periplasm] => H+ [cytosol] + L-serine [cytosol]

980. Major Facilitator (Mfs) Tcdb:2.A.1.44.1, periplasmatic
   L-serine [periplasm] <=> L-serine [cytosol]

981. Nw 1689 Acyl Glucuronide diffusion extracellular to periplasm
   Nw 1689 Acyl Glucuronide [extracellular space] <=> Nw 1689 Acyl Glucuronide [periplasm]

982. Glucuronate transport in via proton symport Nw 1689 Acyl Glucuronide, periplasmatic
   H+ [periplasm] + Nw 1689 Acyl Glucuronide [periplasm] => H+ [cytosol] + Nw 1689 Acyl Glucuronide [cytosol]

983. beta-glucuronidase reaction product export Nw 1689 (N-Dealkylated Safinamide), periplasmatic
   Nw 1689 (N-Dealkylated Safinamide) [cytosol] => Nw 1689 (N-Dealkylated Safinamide) [periplasm]

984. Nw 1689 (N-Dealkylated Safinamide) diffusion extracellular to periplasm
   Nw 1689 (N-Dealkylated Safinamide) [extracellular space] <=> Nw 1689 (N-Dealkylated Safinamide) [periplasm]

985. Sulfathiazole Glucuronide diffusion extracellular to periplasm
   Sulfathiazole Glucuronide [extracellular space] <=> Sulfathiazole Glucuronide [periplasm]

986. Glucuronate transport in via proton symport Sulfathiazole Glucuronide, periplasmatic
   H+ [periplasm] + Sulfathiazole Glucuronide [periplasm] => H+ [cytosol] + Sulfathiazole Glucuronide [cytosol]

987. beta-glucuronidase reaction product export Sulfathiazole, periplasmatic
   Sulfathiazole [cytosol] => Sulfathiazole [periplasm]

988. Sulfathiazole diffusion extracellular to periplasm
   Sulfathiazole [extracellular space] <=> Sulfathiazole [periplasm]

989. Siroheme diffusion extracellular to periplasm
   Siroheme [extracellular space] <=> Siroheme [periplasm]

990. Siroheme transport via ABC system, periplasmatic
   ATP [cytosol] + H2O [cytosol] + Siroheme [periplasm] => ADP [cytosol] + H+ [cytosol] + phosphate [cytosol] + Siroheme [cytosol]

991. simvastatin-acyl-glucuronide diffusion extracellular to periplasm
   simvastatin-acyl-glucuronide [extracellular space] <=> simvastatin-acyl-glucuronide [periplasm]

992. Glucuronate transport in via proton symport simvastatin-acyl-glucuronide, periplasmatic
   H+ [periplasm] + simvastatin-acyl-glucuronide [periplasm] => H+ [cytosol] + simvastatin-acyl-glucuronide [cytosol]

993. 2-Sulfamoylacetylphenol Glucuronide diffusion extracellular to periplasm
   2-Sulfamoylacetylphenol Glucuronide [extracellular space] <=> 2-Sulfamoylacetylphenol Glucuronide [periplasm]

994. Glucuronate transport in via proton symport 2-Sulfamoylacetylphenol Glucuronide, periplasmatic
   H+ [periplasm] + 2-Sulfamoylacetylphenol Glucuronide [periplasm] => H+ [cytosol] + 2-Sulfamoylacetylphenol Glucuronide [cytosol]

995. beta-glucuronidase reaction product export 2-Sulfamoylacetylphenol, periplasmatic
   2-Sulfamoylacetylphenol [cytosol] => 2-Sulfamoylacetylphenol [periplasm]

996. 2-Sulfamoylacetylphenol diffusion extracellular to periplasm
   2-Sulfamoylacetylphenol [extracellular space] <=> 2-Sulfamoylacetylphenol [periplasm]

997. beta-glucuronidase reaction product export simvastatin dihydroxy acid form, periplasmatic
   simvastatin dihydroxy acid form [cytosol] => simvastatin dihydroxy acid form [periplasm]

998. simvastatin dihydroxy acid form diffusion extracellular to periplasm
   simvastatin dihydroxy acid form [extracellular space] <=> simvastatin dihydroxy acid form [periplasm]

999. SN38 glucuronide diffusion extracellular to periplasm
   SN38 glucuronide [extracellular space] <=> SN38 glucuronide [periplasm]

1000. Glucuronate transport in via proton symport SN38 glucuronide, periplasmatic
   H+ [periplasm] + SN38 glucuronide [periplasm] => H+ [cytosol] + SN38 glucuronide [cytosol]

1001. beta-glucuronidase reaction product export SN-38 (active metabolite of irinotecan), periplasmatic
   SN-38 [cytosol] => SN-38 [periplasm]

1002. SN-38 diffusion extracellular to periplasm
   SN-38 [extracellular space] <=> SN-38 [periplasm]

1003. sulfate diffusion extracellular to periplasm
   sulfate [extracellular space] <=> sulfate [periplasm]

1004. sulfate transport in via proton symport, periplasmatic
   H+ [periplasm] + sulfate [periplasm] <=> H+ [cytosol] + sulfate [cytosol]

1005. sulfate transport via ABC system, periplasmatic, EC 3.6.3.25
   ATP [cytosol] + H2O [cytosol] + sulfate [periplasm] => ADP [cytosol] + H+ [cytosol] + phosphate [cytosol] + sulfate [cytosol]

1006. Spermidine diffusion extracellular to periplasm
   Spermidine [extracellular space] <=> Spermidine [periplasm]

1007. spermidine transport via ABC system, periplasmatic, EC 3.6.3.31
   ATP [cytosol] + H2O [cytosol] + Spermidine [periplasm] => ADP [cytosol] + H+ [cytosol] + phosphate [cytosol] + Spermidine [cytosol]

1008. Sulfinpyrazone Glucuronide diffusion extracellular to periplasm
   Sulfinpyrazone Glucuronide [extracellular space] <=> Sulfinpyrazone Glucuronide [periplasm]

1009. Glucuronate transport in via proton symport Sulfinpyrazone Glucuronide, periplasmatic
   H+ [periplasm] + Sulfinpyrazone Glucuronide [periplasm] => H+ [cytosol] + Sulfinpyrazone Glucuronide [cytosol]

1010. Sulfinpyrazone Sulfone Glucuronide diffusion extracellular to periplasm
   Sulfinpyrazone Sulfone Glucuronide [extracellular space] <=> Sulfinpyrazone Sulfone Glucuronide [periplasm]

1011. Glucuronate transport in via proton symport Sulfinpyrazone Sulfone Glucuronide, periplasmatic
   H+ [periplasm] + Sulfinpyrazone Sulfone Glucuronide [periplasm] => H+ [cytosol] + Sulfinpyrazone Sulfone Glucuronide [cytosol]

1012. beta-glucuronidase reaction product export Sulfinpyrazone Sulfone, periplasmatic
   Sulfinpyrazone Sulfone [cytosol] => Sulfinpyrazone Sulfone [periplasm]

1013. Sulfinpyrazone Sulfone diffusion extracellular to periplasm
   Sulfinpyrazone Sulfone [extracellular space] <=> Sulfinpyrazone Sulfone [periplasm]

1014. beta-glucuronidase reaction product export Sulfinpyrazone, periplasmatic
   Sulfinpyrazone [cytosol] => Sulfinpyrazone [periplasm]

1015. Sulfinpyrazone diffusion extracellular to periplasm
   Sulfinpyrazone [extracellular space] <=> Sulfinpyrazone [periplasm]

1016. Sitagliptin M3 (Ether Glucuronide Conjugate Of A Hydroxylated Derivative) diffusion extracellular to periplasm
   Sitagliptin M3 (Ether Glucuronide Conjugate Of A Hydroxylated Derivative) [extracellular space] <=> Sitagliptin M3 (Ether Glucuronide Conjugate Of A Hydroxylated Derivative) [periplasm]

1017. Glucuronate transport in via proton symport Sitagliptin M3 (Ether Glucuronide Conjugate Of A Hydroxylated Derivative), periplasm... <Preview truncated at 128 characters>
   H+ [periplasm] + Sitagliptin M3 (Ether Glucuronide Conjugate Of A Hydroxylated Derivative) [periplasm] => H+ [cytosol] + Sitagliptin M3 (Ether Glucuronide Conjugate Of A Hydroxylated Derivative) [cytosol]

1018. Sitagliptin M4 (N-Carbomyl Glucuronide Conjugate) diffusion extracellular to periplasm
   Sitagliptin M4 (N-Carbomyl Glucuronide Conjugate) [extracellular space] <=> Sitagliptin M4 (N-Carbomyl Glucuronide Conjugate) [periplasm]

1019. Glucuronate transport in via proton symport Sitagliptin M4 (N-Carbomyl Glucuronide Conjugate), periplasmatic
   H+ [periplasm] + Sitagliptin M4 (N-Carbomyl Glucuronide Conjugate) [periplasm] => H+ [cytosol] + Sitagliptin M4 (N-Carbomyl Glucuronide Conjugate) [cytosol]

1020. beta-glucuronidase reaction product export Sitagliptin, periplasmatic
   Sitagliptin [cytosol] => Sitagliptin [periplasm]

1021. Sitagliptin diffusion extracellular to periplasm
   Sitagliptin [extracellular space] <=> Sitagliptin [periplasm]

1022. Stachyose diffusion extracellular to periplasm
   Stachyose [extracellular space] <=> Stachyose [periplasm]

1023. stachyose transport via ABC system (import), periplasmatic
   ATP [cytosol] + H2O [cytosol] + Stachyose [periplasm] => ADP [cytosol] + H+ [cytosol] + phosphate [cytosol] + Stachyose [cytosol]

1024. Sucrose diffusion extracellular to periplasm
   Sucrose [extracellular space] <=> Sucrose [periplasm]

1025. sucrose transport via PEP:Pyr PTS, periplasmatic
   Phosphoenolpyruvate [cytosol] + Sucrose [periplasm] => Pyruvate [cytosol] + Sucrose 6-phosphate [cytosol]

1026. sulfoacetate diffusion extracellular to periplasm
   sulfoacetate [extracellular space] <=> sulfoacetate [periplasm]

1027. sulfoacetate transport via ABC system, periplasmatic
   ATP [cytosol] + H2O [cytosol] + sulfoacetate [periplasm] => ADP [cytosol] + H+ [cytosol] + phosphate [cytosol] + sulfoacetate [cytosol]

1028. S-4-Hydroxywarfarin Glucuronate diffusion extracellular to periplasm
   S-4-Hydroxywarfarin Glucuronate [extracellular space] <=> S-4-Hydroxywarfarin Glucuronate [periplasm]

1029. Glucuronate transport in via proton symport S-4-Hydroxywarfarin Glucuronate, periplasmatic
   S-4-Hydroxywarfarin Glucuronate [periplasm] + H+ [periplasm] => S-4-Hydroxywarfarin Glucuronate [cytosol] + H+ [cytosol]

1030. beta-glucuronidase reaction product export S-4-Hydroxywarfarin, periplasmatic
   S-4-Hydroxywarfarin [cytosol] => S-4-Hydroxywarfarin [periplasm]

1031. S-4-Hydroxywarfarin diffusion extracellular to periplasm
   S-4-Hydroxywarfarin [extracellular space] <=> S-4-Hydroxywarfarin [periplasm]

1032. S-6-Hydroxywarfarin Glucuronate diffusion extracellular to periplasm
   S-6-Hydroxywarfarin Glucuronate [extracellular space] <=> S-6-Hydroxywarfarin Glucuronate [periplasm]

1033. Glucuronate transport in via proton symport S-6-Hydroxywarfarin Glucuronate, periplasmatic
   S-6-Hydroxywarfarin Glucuronate [periplasm] + H+ [periplasm] => S-6-Hydroxywarfarin Glucuronate [cytosol] + H+ [cytosol]

1034. beta-glucuronidase reaction product export S-6-Hydroxywarfarin, periplasmatic
   S-6-Hydroxywarfarin [cytosol] => S-6-Hydroxywarfarin [periplasm]

1035. S-6-Hydroxywarfarin diffusion extracellular to periplasm
   S-6-Hydroxywarfarin [extracellular space] <=> S-6-Hydroxywarfarin [periplasm]

1036. D-Tagaturonate diffusion extracellular to periplasm
   D-Tagaturonate [extracellular space] <=> D-Tagaturonate [periplasm]

1037. D-Tagaturonate transport via ABC system, periplasmatic
   ATP [cytosol] + H2O [cytosol] + D-Tagaturonate [periplasm] => ADP [cytosol] + H+ [cytosol] + phosphate [cytosol] + D-Tagaturonate [cytosol]

1038. N-(2-Methyl-3-Chlorophenyl)-Anthranilic Acid diffusion extracellular to periplasm
   N-(2-Methyl-3-Chlorophenyl)-Anthranilic Acid [extracellular space] <=> N-(2-Methyl-3-Chlorophenyl)-Anthranilic Acid [periplasm]

1039. Glucuronate transport in via proton symport N-(2-Methyl-3-Chlorophenyl)-Anthranilic Acid, periplasmatic
   H+ [periplasm] + N-(2-Methyl-3-Chlorophenyl)-Anthranilic Acid [periplasm] => H+ [cytosol] + N-(2-Methyl-3-Chlorophenyl)-Anthranilic Acid [cytosol]

1040. Taurine diffusion extracellular to periplasm
   Taurine [extracellular space] <=> Taurine [periplasm]

1041. taurine transport via ABC system, periplasmatic, EC 3.6.3.36
   ATP [cytosol] + H2O [cytosol] + Taurine [periplasm] => ADP [cytosol] + H+ [cytosol] + phosphate [cytosol] + Taurine [cytosol]

1042. Taurocholate diffusion extracellular to periplasm
   taurocholate [extracellular space] <=> taurocholate [periplasm]

1043. taurochenodeoxycholate diffusion extracellular to periplasm
   taurochenodeoxycholate [extracellular space] <=> taurochenodeoxycholate [periplasm]

1044. Taurodeoxycholic acid diffusion extracellular to periplasm
   Taurodeoxycholic acid [extracellular space] <=> Taurodeoxycholic acid [periplasm]

1045. Troglitazone Glucuronide diffusion extracellular to periplasm
   Troglitazone Glucuronide [extracellular space] <=> Troglitazone Glucuronide [periplasm]

1046. Glucuronate transport in via proton symport Troglitazone Glucuronide, periplasmatic
   H+ [periplasm] + Troglitazone Glucuronide [periplasm] => H+ [cytosol] + Troglitazone Glucuronide [cytosol]

1047. beta-glucuronidase reaction product export Troglitazone, periplasmatic
   Troglitazone [cytosol] => Troglitazone [periplasm]

1048. Troglitazone diffusion extracellular to periplasm
   Troglitazone [extracellular space] <=> Troglitazone [periplasm]

1049. Tetrahydrofolate secretion, periplasmatic
   5,6,7,8-Tetrahydrofolate [cytosol] => 5,6,7,8-Tetrahydrofolate [periplasm]

1050. 5,6,7,8-Tetrahydrofolate diffusion extracellular to periplasm
   5,6,7,8-Tetrahydrofolate [extracellular space] <=> 5,6,7,8-Tetrahydrofolate [periplasm]

1051. Thiamin diffusion extracellular to periplasm
   Thiamin [extracellular space] <=> Thiamin [periplasm]

1052. thiamine transport via ABC system, periplasmatic
   ATP [cytosol] + H2O [cytosol] + Thiamin [periplasm] => ADP [cytosol] + H+ [cytosol] + phosphate [cytosol] + Thiamin [cytosol]

1053. Thiamine export via diffusion, periplasmatic
   Thiamin [cytosol] => Thiamin [periplasm]

1054. L-threonine diffusion extracellular to periplasm
   L-threonine [extracellular space] <=> L-threonine [periplasm]

1055. L-threonine reversible transport via proton symport, periplasmatic
   H+ [periplasm] + L-threonine [periplasm] <=> H+ [cytosol] + L-threonine [cytosol]

1056. beta-glucuronidase reaction product export thiomethyl-sulphoxide-conjugate-acetaminophen, periplasmatic
   thiomethyl-sulphoxide-conjugate-acetaminophen [cytosol] => thiomethyl-sulphoxide-conjugate-acetaminophen [periplasm]

1057. thiomethyl-sulphoxide-conjugate-acetaminophen diffusion extracellular to periplasm
   thiomethyl-sulphoxide-conjugate-acetaminophen [extracellular space] <=> thiomethyl-sulphoxide-conjugate-acetaminophen [periplasm]

1058. Thymidine diffusion extracellular to periplasm
   Thymidine [extracellular space] <=> Thymidine [periplasm]

1059. Thymidine Transport in via Proton Symport Reversible, periplasmatic
   H+ [periplasm] + Thymidine [periplasm] <=> H+ [cytosol] + Thymidine [cytosol]

1060. Thymidine Transport in via Sodium Symport, periplasmatic
   Sodium [periplasm] + Thymidine [periplasm] => Sodium [cytosol] + Thymidine [cytosol]

1061. beta-glucuronidase reaction product export Tolfenamic Acid 1A, periplasmatic
   Tolfenamic Acid 1A [cytosol] => Tolfenamic Acid 1A [periplasm]

1062. Tolfenamic Acid 1A diffusion extracellular to periplasm
   Tolfenamic Acid 1A [extracellular space] <=> Tolfenamic Acid 1A [periplasm]

1063. beta-glucuronidase reaction product export Tolfenamic Acid 1B, periplasmatic
   Tolfenamic Acid 1B [cytosol] => Tolfenamic Acid 1B [periplasm]

1064. Tolfenamic Acid 1B diffusion extracellular to periplasm
   Tolfenamic Acid 1B [extracellular space] <=> Tolfenamic Acid 1B [periplasm]

1065. beta-glucuronidase reaction product export Tolfenamic Acid 1X, periplasmatic
   Tolfenamic Acid 1X [cytosol] => Tolfenamic Acid 1X [periplasm]

1066. Tolfenamic Acid 1X diffusion extracellular to periplasm
   Tolfenamic Acid 1X [extracellular space] <=> Tolfenamic Acid 1X [periplasm]

1067. beta-glucuronidase reaction product export Tolfenamic Acid 2A, periplasmatic
   Tolfenamic Acid 2A [cytosol] => Tolfenamic Acid 2A [periplasm]

1068. Tolfenamic Acid 2A diffusion extracellular to periplasm
   Tolfenamic Acid 2A [extracellular space] <=> Tolfenamic Acid 2A [periplasm]

1069. beta-glucuronidase reaction product export Tolfenamic Acid 2, periplasmatic
   Tolfenamic Acid 2 [cytosol] => Tolfenamic Acid 2 [periplasm]

1070. Tolfenamic Acid 2 diffusion extracellular to periplasm
   Tolfenamic Acid 2 [extracellular space] <=> Tolfenamic Acid 2 [periplasm]

1071. beta-glucuronidase reaction product export Tolfenamic Acid 3, periplasmatic
   Tolfenamic Acid 3 [cytosol] => Tolfenamic Acid 3 [periplasm]

1072. Tolfenamic Acid 3 diffusion extracellular to periplasm
   Tolfenamic Acid 3 [extracellular space] <=> Tolfenamic Acid 3 [periplasm]

1073. beta-glucuronidase reaction product export Tolfenamic Acid 4, periplasmatic
   Tolfenamic Acid 4 [cytosol] => Tolfenamic Acid 4 [periplasm]

1074. Tolfenamic Acid 4 diffusion extracellular to periplasm
   Tolfenamic Acid 4 [extracellular space] <=> Tolfenamic Acid 4 [periplasm]

1075. N-(2-Hydroxymethyl-3-Chlorophenyl)-Anthranilic Acid  diffusion extracellular to periplasm
   N-(2-Hydroxymethyl-3-Chlorophenyl)-Anthranilic Acid [extracellular space] <=> N-(2-Hydroxymethyl-3-Chlorophenyl)-Anthranilic Acid [periplasm]

1076. Glucuronate transport in via proton symport N-(2-Hydroxymethyl-3-Chlorophenyl)-Anthranilic Acid, periplasmatic
   H+ [periplasm] + N-(2-Hydroxymethyl-3-Chlorophenyl)-Anthranilic Acid [periplasm] => H+ [cytosol] + N-(2-Hydroxymethyl-3-Chlorophenyl)-Anthranilic Acid [cytosol]

1077. N-(2-Hydroxymethyl-3-Chloro-4-Hydroxyphenyl)-Anthranilic Acid  diffusion extracellular to periplasm
   N-(2-Hydroxymethyl-3-Chloro-4-Hydroxyphenyl)-Anthranilic Acid [extracellular space] <=> N-(2-Hydroxymethyl-3-Chloro-4-Hydroxyphenyl)-Anthranilic Acid [periplasm]

1078. Glucuronate transport in via proton symport N-(2-Hydroxymethyl-3-Chloro-4-Hydroxyphenyl)-Anthranilic Acid, periplasmatic
   H+ [periplasm] + N-(2-Hydroxymethyl-3-Chloro-4-Hydroxyphenyl)-Anthranilic Acid [periplasm] => H+ [cytosol] + N-(2-Hydroxymethyl-3-Chloro-4-Hydroxyphenyl)-Anthranilic Acid [cytosol]

1079. N-(2-Formyl-3-Chlorophenyl) Anthranilic Acid  diffusion extracellular to periplasm
   N-(2-Formyl-3-Chlorophenyl) Anthranilic Acid [extracellular space] <=> N-(2-Formyl-3-Chlorophenyl) Anthranilic Acid [periplasm]

1080. Glucuronate transport in via proton symport N-(2-Formyl-3-Chlorophenyl) Anthranilic Acid, periplasmatic
   H+ [periplasm] + N-(2-Formyl-3-Chlorophenyl) Anthranilic Acid [periplasm] => H+ [cytosol] + N-(2-Formyl-3-Chlorophenyl) Anthranilic Acid [cytosol]

1081. Tolfenamic Acid M4A diffusion extracellular to periplasm
   Tolfenamic Acid M4A [extracellular space] <=> Tolfenamic Acid M4A [periplasm]

1082. Glucuronate transport in via proton symport Tolfenamic Acid M4A, periplasmatic
   H+ [periplasm] + Tolfenamic Acid M4A [periplasm] => H+ [cytosol] + Tolfenamic Acid M4A [cytosol]

1083. N-(2-Methyl-3- Chloro-4-Hydroxyphenyl)-Anthranilic Acid  diffusion extracellular to periplasm
   N-(2-Methyl-3- Chloro-4-Hydroxyphenyl)-Anthranilic Acid [extracellular space] <=> N-(2-Methyl-3- Chloro-4-Hydroxyphenyl)-Anthranilic Acid [periplasm]

1084. Glucuronate transport in via proton symport N-(2-Methyl-3- Chloro-4-Hydroxyphenyl)-Anthranilic Acid, periplasmatic
   H+ [periplasm] + N-(2-Methyl-3- Chloro-4-Hydroxyphenyl)-Anthranilic Acid [periplasm] => H+ [cytosol] + N-(2-Methyl-3- Chloro-4-Hydroxyphenyl)-Anthranilic Acid [cytosol]

1085. Tolfenamic Acid M5A diffusion extracellular to periplasm
   Tolfenamic Acid M5A [extracellular space] <=> Tolfenamic Acid M5A [periplasm]

1086. Glucuronate transport in via proton symport Tolfenamic Acid M5A, periplasmatic
   H+ [periplasm] + Tolfenamic Acid M5A [periplasm] => H+ [cytosol] + Tolfenamic Acid M5A [cytosol]

1087. Tolfenamic Acid M5B diffusion extracellular to periplasm
   Tolfenamic Acid M5B [extracellular space] <=> Tolfenamic Acid M5B [periplasm]

1088. Glucuronate transport in via proton symport Tolfenamic Acid M5B, periplasmatic
   H+ [periplasm] + Tolfenamic Acid M5B [periplasm] => H+ [cytosol] + Tolfenamic Acid M5B [cytosol]

1089. N-(2-Methyl-3-Chloro-5-Hydroxyphenyl)-Anthranilic Acid  diffusion extracellular to periplasm
   N-(2-Methyl-3-Chloro-5-Hydroxyphenyl)-Anthranilic Acid [extracellular space] <=> N-(2-Methyl-3-Chloro-5-Hydroxyphenyl)-Anthranilic Acid [periplasm]

1090. Glucuronate transport in via proton symport N-(2-Methyl-3-Chloro-5-Hydroxyphenyl)-Anthranilic Acid, periplasmatic
   H+ [periplasm] + N-(2-Methyl-3-Chloro-5-Hydroxyphenyl)-Anthranilic Acid [periplasm] => H+ [cytosol] + N-(2-Methyl-3-Chloro-5-Hydroxyphenyl)-Anthranilic Acid [cytosol]

1091. beta-glucuronidase reaction product export N-(2-Methyl-3-Chloro-5-Hydroxyphenyl)-Anthranilic Acid, periplasmatic
   N-(2-Methyl-3-Chloro-5-Hydroxyphenyl)-Anthranilic Acid [cytosol] => N-(2-Methyl-3-Chloro-5-Hydroxyphenyl)-Anthranilic Acid [periplasm]

1092. N-(2-Carboxy-3-Chlorophenyl)-Anthranilic Acid  diffusion extracellular to periplasm
   N-(2-Carboxy-3-Chlorophenyl)-Anthranilic Acid [extracellular space] <=> N-(2-Carboxy-3-Chlorophenyl)-Anthranilic Acid [periplasm]

1093. Glucuronate transport in via proton symport N-(2-Carboxy-3-Chlorophenyl)-Anthranilic Acid, periplasmatic
   H+ [periplasm] + N-(2-Carboxy-3-Chlorophenyl)-Anthranilic Acid [periplasm] => H+ [cytosol] + N-(2-Carboxy-3-Chlorophenyl)-Anthranilic Acid [cytosol]

1094. N-(2-Methyl-3-Chloro-4-Metoxyphenyl)-Anthranilic Acid  diffusion extracellular to periplasm
   N-(2-Methyl-3-Chloro-4-Metoxyphenyl)-Anthranilic Acid [extracellular space] <=> N-(2-Methyl-3-Chloro-4-Metoxyphenyl)-Anthranilic Acid [periplasm]

1095. Glucuronate transport in via proton symport N-(2-Methyl-3-Chloro-4-Metoxyphenyl)-Anthranilic Acid, periplasmatic
   H+ [periplasm] + N-(2-Methyl-3-Chloro-4-Metoxyphenyl)-Anthranilic Acid [periplasm] => H+ [cytosol] + N-(2-Methyl-3-Chloro-4-Metoxyphenyl)-Anthranilic Acid [cytosol]

1096. beta-glucuronidase reaction product export Tolfenamic Acid, periplasmatic
   Tolfenamic Acid [cytosol] => Tolfenamic Acid [periplasm]

1097. Tolfenamic Acid diffusion extracellular to periplasm
   Tolfenamic Acid [extracellular space] <=> Tolfenamic Acid [periplasm]

1098. Telmisartan Glucuronide diffusion extracellular to periplasm
   Telmisartan Glucuronide [extracellular space] <=> Telmisartan Glucuronide [periplasm]

1099. Glucuronate transport in via proton symport Telmisartan Glucuronide, periplasmatic
   H+ [periplasm] + Telmisartan Glucuronide [periplasm] => H+ [cytosol] + Telmisartan Glucuronide [cytosol]

1100. beta-glucuronidase reaction product export Telmisartan, periplasmatic
   Telmisartan [cytosol] => Telmisartan [periplasm]

1101. Telmisartan diffusion extracellular to periplasm
   Telmisartan [extracellular space] <=> Telmisartan [periplasm]

1102. beta-glucuronidase reaction product export thiomethyl-conjugate-acetaminophen, periplasmatic
   thiomethyl-conjugate-acetaminophen [cytosol] => thiomethyl-conjugate-acetaminophen [periplasm]

1103. thiomethyl-conjugate-acetaminophen diffusion extracellular to periplasm
   thiomethyl-conjugate-acetaminophen [extracellular space] <=> thiomethyl-conjugate-acetaminophen [periplasm]

1104. Trimethylamine N-oxide diffusion extracellular to periplasm
   Trimethylamine N-oxide [extracellular space] <=> Trimethylamine N-oxide [periplasm]

1105. trimethylamine diffusion extracellular to periplasm
   trimethylamine [extracellular space] <=> trimethylamine [periplasm]

1106. Tolcapone N-Acetyl Amino Glucuronide diffusion extracellular to periplasm
   Tolcapone N-Acetyl Amino Glucuronide [extracellular space] <=> Tolcapone N-Acetyl Amino Glucuronide [periplasm]

1107. Glucuronate transport in via proton symport Tolcapone N-Acetyl Amino Glucuronide, periplasmatic
   H+ [periplasm] + Tolcapone N-Acetyl Amino Glucuronide [periplasm] => H+ [cytosol] + Tolcapone N-Acetyl Amino Glucuronide [cytosol]

1108. beta-glucuronidase reaction product export Tolcapone N-Acetyl Amino Metabolite, periplasmatic
   Tolcapone N-Acetyl Amino Metabolite [cytosol] => Tolcapone N-Acetyl Amino Metabolite [periplasm]

1109. Tolcapone N-Acetyl Amino Metabolite diffusion extracellular to periplasm
   Tolcapone N-Acetyl Amino Metabolite [extracellular space] <=> Tolcapone N-Acetyl Amino Metabolite [periplasm]

1110. Tolcapone Amine Glucuronide diffusion extracellular to periplasm
   Tolcapone Amine Glucuronide [extracellular space] <=> Tolcapone Amine Glucuronide [periplasm]

1111. Glucuronate transport in via proton symport Tolcapone Amine Glucuronide, periplasmatic
   H+ [periplasm] + Tolcapone Amine Glucuronide [periplasm] => H+ [cytosol] + Tolcapone Amine Glucuronide [cytosol]

1112. beta-glucuronidase reaction product export Tolcapone Amine Derivative, periplasmatic
   Tolcapone Amine Derivative [cytosol] => Tolcapone Amine Derivative [periplasm]

1113. Tolcapone Amine Derivative diffusion extracellular to periplasm
   Tolcapone Amine Derivative [extracellular space] <=> Tolcapone Amine Derivative [periplasm]

1114. Tolcapone 3-Beta-D-Glucuronide diffusion extracellular to periplasm
   Tolcapone 3-Beta-D-Glucuronide [extracellular space] <=> Tolcapone 3-Beta-D-Glucuronide [periplasm]

1115. Glucuronate transport in via proton symport Tolcapone 3-Beta-D-Glucuronide, periplasmatic
   H+ [periplasm] + Tolcapone 3-Beta-D-Glucuronide [periplasm] => H+ [cytosol] + Tolcapone 3-Beta-D-Glucuronide [cytosol]

1116. beta-glucuronidase reaction product export Tolcapone?Ñ?è, periplasmatic
   Tolcapone [cytosol] => Tolcapone [periplasm]

1117. Tolcapone?Ñ?è diffusion extracellular to periplasm
   Tolcapone [extracellular space] <=> Tolcapone [periplasm]

1118. beta-glucuronidase reaction product export Tempol Hydroxylamine, periplasmatic
   Tempol Hydroxylamine [cytosol] => Tempol Hydroxylamine [periplasm]

1119. Tempol Hydroxylamine diffusion extracellular to periplasm
   Tempol Hydroxylamine [extracellular space] <=> Tempol Hydroxylamine [periplasm]

1120. Tempol 1-O-Glucuronide And 4-O-Glucoside diffusion extracellular to periplasm
   Tempol 1-O-Glucuronide And 4-O-Glucoside [extracellular space] <=> Tempol 1-O-Glucuronide And 4-O-Glucoside [periplasm]

1121. Glucuronate transport in via proton symport Tempol 1-O-Glucuronide And 4-O-Glucoside, periplasmatic
   H+ [periplasm] + Tempol 1-O-Glucuronide And 4-O-Glucoside [periplasm] => H+ [cytosol] + Tempol 1-O-Glucuronide And 4-O-Glucoside [cytosol]

1122. Tempol 4-O-Glucuronide diffusion extracellular to periplasm
   Tempol 4-O-Glucuronide [extracellular space] <=> Tempol 4-O-Glucuronide [periplasm]

1123. Glucuronate transport in via proton symport Tempol 4-O-Glucuronide, periplasmatic
   H+ [periplasm] + Tempol 4-O-Glucuronide [periplasm] => H+ [cytosol] + Tempol 4-O-Glucuronide [cytosol]

1124. beta-glucuronidase reaction product export Tempol 4-O-Glucoside, periplasmatic
   Tempol 4-O-Glucoside [cytosol] => Tempol 4-O-Glucoside [periplasm]

1125. Tempol 4-O-Glucoside diffusion extracellular to periplasm
   Tempol 4-O-Glucoside [extracellular space] <=> Tempol 4-O-Glucoside [periplasm]

1126. Trehalose diffusion extracellular to periplasm
   Trehalose [extracellular space] <=> Trehalose [periplasm]

1127. trehalose transport via PEP:Pyr PTS, periplasmatic, EC 2.7.1.69
   Phosphoenolpyruvate [cytosol] + Trehalose [periplasm] => Pyruvate [cytosol] + alpha,alpha-Trehalose 6-phosphate [cytosol]

1128. L-tryptophan diffusion extracellular to periplasm
   L-tryptophan [extracellular space] <=> L-tryptophan [periplasm]

1129. L-tryptophan reversible transport via proton symport, periplasmatic
   H+ [periplasm] + L-tryptophan [periplasm] <=> H+ [cytosol] + L-tryptophan [cytosol]

1130. thiomethyl-sulphoxide-acetaminophen-glucuronide diffusion extracellular to periplasm
   thiomethyl-sulphoxide-acetaminophen-glucuronide [extracellular space] <=> thiomethyl-sulphoxide-acetaminophen-glucuronide [periplasm]

1131. Glucuronate transport in via proton symport thiomethyl-sulphoxide-acetaminophen-glucuronide, periplasmatic
   H+ [periplasm] + thiomethyl-sulphoxide-acetaminophen-glucuronide [periplasm] => H+ [cytosol] + thiomethyl-sulphoxide-acetaminophen-glucuronide [cytosol]

1132. thiosulfate(2-) diffusion extracellular to periplasm
   thiosulfate(2-) [extracellular space] <=> thiosulfate(2-) [periplasm]

1133. thiosulfate transport via ABC system, periplasmatic, EC 3.6.3.25
   ATP [cytosol] + H2O [cytosol] + thiosulfate(2-) [periplasm] => ADP [cytosol] + H+ [cytosol] + phosphate [cytosol] + thiosulfate(2-) [cytosol]

1134. tetradecanoate (n-C14:0) diffusion extracellular to periplasm
   tetradecanoate (n-C14:0) [extracellular space] <=> tetradecanoate (n-C14:0) [periplasm]

1135. Tetradecanoate transport via proton symport, periplasmatic
   H+ [periplasm] + tetradecanoate (n-C14:0) [periplasm] => H+ [cytosol] + tetradecanoate (n-C14:0) [cytosol]

1136. L-tyrosine diffusion extracellular to periplasm
   L-tyrosine [extracellular space] <=> L-tyrosine [periplasm]

1137. L-tyrosine reversible transport via proton symport, periplasmatic
   H+ [periplasm] + L-tyrosine [periplasm] <=> H+ [cytosol] + L-tyrosine [cytosol]

1138. uracil diffusion extracellular to periplasm
   uracil [extracellular space] <=> uracil [periplasm]

1139. uracil transport in via proton symport, periplasmatic
   H+ [periplasm] + uracil [periplasm] => H+ [cytosol] + uracil [cytosol]

1140. Uridine diffusion extracellular to periplasm
   Uridine [extracellular space] <=> Uridine [periplasm]

1141. Uridine Transport in via Proton Symport Reversible, periplasmatic
   H+ [periplasm] + Uridine [periplasm] <=> H+ [cytosol] + Uridine [cytosol]

1142. Uridine Transport in via Sodium Symport, periplasmatic
   Sodium [periplasm] + Uridine [periplasm] => Sodium [cytosol] + Uridine [cytosol]

1143. L-valine diffusion extracellular to periplasm
   L-valine [extracellular space] <=> L-valine [periplasm]

1144. L-valine transport via ABC system, periplasmatic
   ATP [cytosol] + H2O [cytosol] + L-valine [periplasm] => ADP [cytosol] + H+ [cytosol] + phosphate [cytosol] + L-valine [cytosol]

1145. L-valine reversible transport via proton symport, periplasmatic
   H+ [periplasm] + L-valine [periplasm] <=> H+ [cytosol] + L-valine [cytosol]

1146. Xanthine diffusion extracellular to periplasm
   Xanthine [extracellular space] <=> Xanthine [periplasm]

1147. xanthine transport in via proton symport, periplasmatic
   H+ [periplasm] + Xanthine [periplasm] => H+ [cytosol] + Xanthine [cytosol]

1148. aldehydo-D-xylose diffusion extracellular to periplasm
   aldehydo-D-xylose [extracellular space] <=> aldehydo-D-xylose [periplasm]

1149. D-xylose transport via ABC system, periplasmatic
   ATP [cytosol] + H2O [cytosol] + aldehydo-D-xylose [periplasm] => ADP [cytosol] + H+ [cytosol] + phosphate [cytosol] + aldehydo-D-xylose [cytosol]

1150. D-Xylose Reversible Transport, periplasmatic
   aldehydo-D-xylose [periplasm] <=> aldehydo-D-xylose [cytosol]

1151. Zinc diffusion extracellular to periplasm
   Zinc [extracellular space] <=> Zinc [periplasm]

1152. zinc transport via ABC system, periplasmatic, EC 3.6.3.5
   ATP [cytosol] + H2O [cytosol] + Zinc [periplasm] => ADP [cytosol] + H+ [cytosol] + phosphate [cytosol] + Zinc [cytosol]

Subsystem: Transport, periplasmatic